Inositol phosphate metabolism in Lactococcus lactis subsp. cremoris (strain NZ9000)
Subsystem of Path2Models BMID000000142073, a genome-scale metabolic model of Lactococcus lactis subsp. cremoris (strain NZ9000). It holds 4 reactions and 2 genes.
The model assigns no subsystems; reactions are grouped by the KEGG pathway of their KEGG reaction, so a group may be only a fragment of its pathway. Arrows are two-way because the pipeline did not curate directions.

- glycerone phosphate ⇌ D-glyceraldehyde 3-phosphate in the intracellular. D-glyceraldehyde-3-phosphate aldose-ketose-isomerase (EC 5.3.1.1), encoded by LLNZ_07340.
- H2O + 1D-myo-inositol 3-phosphate(2-) ⇌ myo-inositol + phosphate in the intracellular. 1D-myo-Inositol 3-phosphate phosphohydrolase (EC 3.1.3.25), encoded by LLNZ_02665.
- H2O + 1D-myo-inositol 4-phosphate(2-) ⇌ myo-inositol + phosphate in the intracellular. 1D-myo-Inositol 4-phosphate phosphohydrolase (EC 3.1.3.25), encoded by LLNZ_02665.
- H2O + 1D-myo-inositol 1-phosphate(2-) ⇌ myo-inositol + phosphate in the intracellular. 1D-myo-Inositol 1-phosphate phosphohydrolase (EC 3.1.3.25), encoded by LLNZ_02665.